Metabolic pathways - Gavialis gangeticus (Gharial) (part 5 of 12)
KEGG pathway ggn01100
Organism: Gavialis gangeticus (Gharial) (Eukaryotes > Animals > Reptiles > Crocodylia)
Derived from the reference map by orthology, which does not show that the pathway is active here.

O-glycan biosynthesis, mannose type (core M3) (module M00872, partly present)
(3) (GlcNAc)1 (Man)1 (Ser/Thr)1 <=> O-mannose core M3. G13087 + UDP-N-acetyl-D-galactosamine <=> O-mannose core M3 + UDP (R12292, EC 2.4.1.313). Catalysed by beta-1,3-N-acetylgalactosaminyltransferase 2: B3GALNT2 (109304241).
(4) O-mannose core M3 <=> Phospho-core M3. O-mannose core M3 + ATP <=> Phospho-core M3 + ADP (R12293, EC 2.7.1.183). Catalysed by glycoprotein-mannosyl O6-kinase: POMK (109301227).
(5) New starting compound: CTP + D-Ribitol 5-phosphate <=> CDP-ribitol. CTP + D-Ribitol 5-phosphate <=> Diphosphate + CDP-ribitol (R02921, EC 2.7.7.40). Catalysed by D-ribitol-5-phosphate cytidylyltransferase: CRPPA (109291460).
(6) CDP-ribitol + Phospho-core M3 <=> (GalNAc)1 (GlcNAc)1 (Man)1 (Rib-ol)1 (P)2 (Ser/Thr)1. Phospho-core M3 + CDP-ribitol <=> G13093 + CMP (R12294, EC 2.7.8.-). Catalysed by fukutin: FKTN (109297380).
(7) (GalNAc)1 (GlcNAc)1 (Man)1 (Rib-ol)1 (P)2 (Ser/Thr)1 <=> (GalNAc)1 (GlcNAc)1 (Man)1 (Rib-ol)2 (P)3 (Ser/Thr)1. Reaction R12295. No gene is listed for this step.
(8) (GalNAc)1 (GlcNAc)1 (Man)1 (Rib-ol)2 (P)3 (Ser/Thr)1 <=> (GalNAc)1 (GlcNAc)1 (Man)1 (Rib-ol)2 (Xyl)1 (P)3 (Ser/Thr)1. UDP-D-xylose + G13094 <=> UDP + G13095 (R12244, EC 2.4.2.61). Catalysed by alpha-dystroglycan beta1,4-xylosyltransferase: RXYLT1 (109295685).
(9) (GalNAc)1 (GlcNAc)1 (Man)1 (Rib-ol)2 (Xyl)1 (P)3 (Ser/Thr)1 <=> (GalNAc)1 (GlcA)1 (GlcNAc)1 (Man)1 (Rib-ol)2 (Xyl)1 (P)3 (Ser/Thr)1. Reaction R12296. No gene is listed for this step.
(10) (GalNAc)1 (GlcA)1 (GlcNAc)1 (Man)1 (Rib-ol)2 (Xyl)1 (P)3 (Ser/Thr)1 <=> (GalNAc)1 (GlcA)1 (GlcNAc)1 (Man)1 (Rib-ol)2 (Xyl)2 (P)3 (Ser/Thr)1. G13096 + UDP-D-xylose <=> G13097 + UDP (R12297, EC 2.4.2.-). Catalysed by glycosyltransferase-like protein LARGE: LARGE1 (109296083), LARGE2 (109298915).
(11) (GalNAc)1 (GlcA)1 (GlcNAc)1 (Man)1 (Rib-ol)2 (Xyl)2 (P)3 (Ser/Thr)1 <=> (GalNAc)1 (GlcA)2 (GlcNAc)1 (Man)1 (Rib-ol)2 (Xyl)2 (P)3 (Ser/Thr)1. G13097 + UDP-D-glucuronate <=> G13098 + UDP (R12298, EC 2.4.1.-). Catalysed by glycosyltransferase-like protein LARGE: LARGE1, LARGE2.

Tetrahydrofolate biosynthesis, GTP => THF (module M00126, partly present)
(1) GTP <=> Formamidopyrimidine nucleoside triphosphate. Reaction R00428 (109296767, GCH1), as in step 1 of module M00842.
(2) Formamidopyrimidine nucleoside triphosphate <=> 2,5-Diaminopyrimidine nucleoside triphosphate. Reaction R05046 (109296767, GCH1), as in step 2 of module M00842.
(3) 2,5-Diaminopyrimidine nucleoside triphosphate <=> 2,5-Diamino-6-(5'-triphosphoryl-3',4'-trihydroxy-2'-oxopentyl)-amino-4-oxopyrimidine. Reaction R05048 (109296767, GCH1), as in step 3 of module M00842.
(4) 2,5-Diamino-6-(5'-triphosphoryl-3',4'-trihydroxy-2'-oxopentyl)-amino-4-oxopyrimidine <=> 7,8-Dihydroneopterin 3'-triphosphate. Reaction R04639 (109296767, GCH1), as in step 4 of module M00842.
(5) 7,8-Dihydroneopterin 3'-triphosphate <=> Dihydroneopterin phosphate. Reaction R04638. No gene is listed for this step.
(6) Dihydroneopterin phosphate <=> 7,8-Dihydroneopterin. Reaction R04621. No gene is listed for this step.
- Alternative to steps 5-6: 7,8-Dihydroneopterin 3'-triphosphate <=> 7,8-Dihydroneopterin. 7,8-Dihydroneopterin 3'-triphosphate + 3 H2O <=> 7,8-Dihydroneopterin + 3 Orthophosphate (R04620, EC 3.1.3.1). Catalysed by alkaline phosphatase: ALPI (109287762), 109288068, ALPL (109293863).
(7) 7,8-Dihydroneopterin <=> 6-(Hydroxymethyl)-7,8-dihydropterin. Reaction R03504. No gene is listed for this step.
(8) 6-(Hydroxymethyl)-7,8-dihydropterin <=> 6-Hydroxymethyl-7,8-dihydropterin diphosphate. Reaction R03503. No gene is listed for this step.
(9) From the product of step 7: 6-(Hydroxymethyl)-7,8-dihydropterin <=> Dihydropteroate. Reaction R03066. No gene is listed for this step.
(10) From the product of step 8: 6-Hydroxymethyl-7,8-dihydropterin diphosphate <=> Dihydropteroate. Reaction R03067. No gene is listed for this step.
(11) Dihydropteroate <=> Dihydrofolate. ATP + Dihydropteroate + L-Glutamate <=> ADP + Orthophosphate + Dihydrofolate (R02237, EC 6.3.2.17). Catalysed by folylpolyglutamate synthase: FPGS (109292904).
(12) Dihydrofolate <=> Tetrahydrofolate. Tetrahydrofolate + NAD+ <=> Dihydrofolate + NADH + H+ (R00936, EC 1.5.1.3). Catalysed by dihydrofolate reductase: DHFR (109297281). Alternatively: Tetrahydrofolate + NADP+ <=> Dihydrofolate + NADPH + H+ (R00939, EC 1.5.1.3). Catalysed by dihydrofolate reductase: DHFR.

Methionine salvage pathway (module M00034, partly present)
(1) L-Methionine <=> S-Adenosyl-L-methionine. Reaction R00177 (MAT1A, MAT2B, MAT2A, 109297419), as in step 1 of module M00035.
(2) S-Adenosyl-L-methionine <=> S-Adenosylmethioninamine. S-Adenosyl-L-methionine + H+ <=> S-Adenosylmethioninamine + CO2 (R00178, EC 4.1.1.50). Catalysed by S-adenosylmethionine decarboxylase: AMD1 (109299603).
(3) S-Adenosylmethioninamine <=> 5'-Methylthioadenosine. S-Adenosylmethioninamine + Putrescine <=> 5'-Methylthioadenosine + Spermidine (R01920, EC 2.5.1.16). Catalysed by spermidine synthase: SRM (109293549).
(4) 5'-Methylthioadenosine <=> 5-Methylthio-D-ribose. Reaction R01401. No gene is listed for this step.
(5) 5-Methylthio-D-ribose <=> S-Methyl-5-thio-D-ribose 1-phosphate. Reaction R04143. No gene is listed for this step.
- Alternative to steps 4-5: 5'-Methylthioadenosine <=> S-Methyl-5-thio-D-ribose 1-phosphate. 5'-Methylthioadenosine + Orthophosphate <=> Adenine + S-Methyl-5-thio-D-ribose 1-phosphate (R01402, EC 2.4.2.28). Catalysed by purine-nucleoside/S-methyl-5'-thioadenosine phosphorylase / adenosine deaminase: LACC1.
(6) S-Methyl-5-thio-D-ribose 1-phosphate <=> S-Methyl-5-thio-D-ribulose 1-phosphate. Reaction R04420. No gene is listed for this step.
(7) S-Methyl-5-thio-D-ribulose 1-phosphate <=> 2,3-Diketo-5-methylthiopentyl-1-phosphate. S-Methyl-5-thio-D-ribulose 1-phosphate <=> 2,3-Diketo-5-methylthiopentyl-1-phosphate + H2O (R07392, EC 4.2.1.109). Catalysed by methylthioribulose-1-phosphate dehydratase: APIP (109299370).
(8) 2,3-Diketo-5-methylthiopentyl-1-phosphate <=> 2-Hydroxy-3-keto-5-methylthiopentenyl-1-phosphate. Reaction R07393. No gene is listed for this step.
(9) 2-Hydroxy-3-keto-5-methylthiopentenyl-1-phosphate <=> 1,2-Dihydroxy-5-(methylthio)pent-1-en-3-one. Reaction R07394. No gene is listed for this step.
- Alternative to steps 8-9: 2,3-Diketo-5-methylthiopentyl-1-phosphate <=> 1,2-Dihydroxy-5-(methylthio)pent-1-en-3-one. 2,3-Diketo-5-methylthiopentyl-1-phosphate + H2O <=> 1,2-Dihydroxy-5-(methylthio)pent-1-en-3-one + Orthophosphate (R07395, EC 3.1.3.77). Catalysed by enolase-phosphatase E1: ENOPH1 (109303712).
(10) 1,2-Dihydroxy-5-(methylthio)pent-1-en-3-one <=> 4-Methylthio-2-oxobutanoic acid. 1,2-Dihydroxy-5-(methylthio)pent-1-en-3-one + Oxygen <=> 4-Methylthio-2-oxobutanoic acid + Formate (R07364, EC 1.13.11.54). Catalysed by 1,2-dihydroxy-3-keto-5-methylthiopentene dioxygenase: ADI1 (109300128).
(11) 4-Methylthio-2-oxobutanoic acid <=> L-Methionine. 4-Methylthio-2-oxobutanoic acid + L-Glutamate <=> L-Methionine + 2-Oxoglutarate (R07396, EC 2.6.1.5). Catalysed by tyrosine aminotransferase: 109289238, 109289337.

Glucuronate pathway (uronate pathway) (module M00014, partly present)
(1) UDP-glucose <=> UDP-glucuronate. Reaction R00286 (109290199, UGDH), as in step 2 of module M00129.
(2) UDP-glucuronate <=> beta-D-Glucuronoside. Reaction R01383 (109300926, 109301238, 109301770, 109301956), as in step 3 of module M00129.
(3) beta-D-Glucuronoside <=> D-Glucuronate. Reaction R01478 (GUSB, KL), as in step 4 of module M00129.
(4) D-Glucuronate <=> L-Gulonate. Reaction R01481 (AKR1A1), as in step 5 of module M00129.
(5) L-Gulonate <=> 3-Dehydro-L-gulonate. L-Gulonate + NAD+ <=> 3-Dehydro-L-gulonate + NADH + H+ (R02640, EC 1.1.1.45). Catalysed by L-gulonate 3-dehydrogenase: CRYL1 (109302917).
(6) 3-Dehydro-L-gulonate <=> L-Xylulose. 3-Dehydro-L-gulonate <=> L-Xylulose + CO2 (R01905, EC 4.1.1.34). Catalysed by dehydro-L-gulonate decarboxylase: BKGD (109302648).
(7) L-Xylulose <=> Xylitol. Xylitol + NADP+ <=> L-Xylulose + NADPH + H+ (R01904, EC 1.1.1.10). Catalysed by L-xylulose reductase: DCXR (109286894).
(8) Xylitol <=> D-Xylulose. Reaction R01896. No gene is listed for this step.
(9) D-Xylulose <=> D-Xylulose 5-phosphate. ATP + D-Xylulose <=> ADP + D-Xylulose 5-phosphate (R01639, EC 2.7.1.17). Catalysed by xylulokinase: XYLB (109291216).

Photorespiration (module M00532, partly present)
(1) D-Ribulose 1,5-bisphosphate <=> 2-Phosphoglycolate + 3-Phospho-D-glycerate. Reaction R03140. No gene is listed for this step.
(2) 2-Phosphoglycolate <=> Glycolate. 2-Phosphoglycolate + H2O <=> Glycolate + Orthophosphate (R01334, EC 3.1.3.18). Catalysed by phosphoglycolate phosphatase: PGP (109294285).
(3) Glycolate + Oxygen <=> Glyoxylate + Hydrogen peroxide (R00475, EC 1.1.3.15). Catalysed by (S)-2-hydroxy-acid oxidase: HAO1 (109296706), HAO2 (109304618).
(4) Hydrogen peroxide => Oxygen. 2 Hydrogen peroxide <=> Oxygen + 2 H2O (R00009, EC 1.11.1.6). Catalysed by catalase: CAT (109298965).
(5) From the product of step 3: Glyoxylate + L-Glutamate <=> 2-Oxoglutarate + Glycine. Glycine + 2-Oxoglutarate <=> Glyoxylate + L-Glutamate (R00372, EC 2.6.1.44). Catalysed by alanine-glyoxylate transaminase / (R)-3-amino-2-methylpropionate-pyruvate transaminase: AGXT2 (109298138).
- Alternative to step 5: Glyoxylate <=> Glycine. L-Alanine + Glyoxylate <=> Pyruvate + Glycine (R00369, EC 2.6.1.44). Catalysed by alanine-glyoxylate transaminase / (R)-3-amino-2-methylpropionate-pyruvate transaminase: AGXT2.
(6) Glycine <=> L-Serine. Reaction R00945 (SHMT2, SHMT1), as in step 1 of module M00141.
(7) L-Serine + Glyoxylate <=> Hydroxypyruvate + Glycine. Reaction R00588. No gene is listed for this step.
(8) Hydroxypyruvate <=> D-Glycerate. D-Glycerate + NAD+ <=> Hydroxypyruvate + NADH + H+ (R01388, EC 1.1.1.81). Catalysed by glyoxylate/hydroxypyruvate reductase: 109297176, GRHPR (109297177). Alternatively: D-Glycerate + NADP+ <=> Hydroxypyruvate + NADPH + H+ (R01392, EC 1.1.1.79, 1.1.1.81). Catalysed by glyoxylate/hydroxypyruvate reductase: 109297176, GRHPR.
(9) D-Glycerate <=> 3-Phospho-D-glycerate. Reaction R01514. No gene is listed for this step.
(10) From the product of step 7: Glycine <=> Ammonia. Reaction R01221 (GLDC, DLD, AMT, GCSH), as in step 4 of module M00621.

De novo purine biosynthesis, PRPP + glutamine => IMP (module M00048, partly present)
(1) 5-Phospho-alpha-D-ribose 1-diphosphate + L-Glutamine <=> 5-Phosphoribosylamine. 5-Phosphoribosylamine + Diphosphate + L-Glutamate <=> L-Glutamine + 5-Phospho-alpha-D-ribose 1-diphosphate + H2O (R01072, EC 2.4.2.14). Catalysed by amidophosphoribosyltransferase: PPAT (109303832).
(2) 5-Phosphoribosylamine <=> 5'-Phosphoribosylglycinamide. ATP + 5-Phosphoribosylamine + Glycine <=> ADP + Orthophosphate + 5'-Phosphoribosylglycinamide (R04144, EC 6.3.4.13). Catalysed by phosphoribosylamine--glycine ligase / phosphoribosylglycinamide formyltransferase / phosphoribosylformylglycinamidine cyclo-ligase: 109302469, GART (109302471).
(3) 5'-Phosphoribosylglycinamide <=> 5'-Phosphoribosyl-N-formylglycinamide. 10-Formyltetrahydrofolate + 5'-Phosphoribosylglycinamide <=> Tetrahydrofolate + 5'-Phosphoribosyl-N-formylglycinamide (R04325, EC 2.1.2.2). Catalysed by phosphoribosylamine--glycine ligase / phosphoribosylglycinamide formyltransferase / phosphoribosylformylglycinamidine cyclo-ligase: 109302469, GART.
(4) 5'-Phosphoribosyl-N-formylglycinamide <=> 2-(Formamido)-N1-(5'-phosphoribosyl)acetamidine. Reaction R04463. No gene is listed for this step.
(5) 2-(Formamido)-N1-(5'-phosphoribosyl)acetamidine <=> Aminoimidazole ribotide. ATP + 2-(Formamido)-N1-(5'-phosphoribosyl)acetamidine <=> ADP + Orthophosphate + Aminoimidazole ribotide (R04208, EC 6.3.3.1). Catalysed by phosphoribosylamine--glycine ligase / phosphoribosylglycinamide formyltransferase / phosphoribosylformylglycinamidine cyclo-ligase: 109302469, GART.
(6) Aminoimidazole ribotide <=> 5-Carboxyamino-1-(5-phospho-D-ribosyl)imidazole. Reaction R07404. No gene is listed for this step.
(7) 5-Carboxyamino-1-(5-phospho-D-ribosyl)imidazole <=> 1-(5-Phospho-D-ribosyl)-5-amino-4-imidazolecarboxylate. Reaction R07405. No gene is listed for this step.
(8) 1-(5-Phospho-D-ribosyl)-5-amino-4-imidazolecarboxylate <=> 1-(5'-Phosphoribosyl)-5-amino-4-(N-succinocarboxamide)-imidazole. Reaction R04591. No gene is listed for this step.
(9) 1-(5'-Phosphoribosyl)-5-amino-4-(N-succinocarboxamide)-imidazole <=> 1-(5'-Phosphoribosyl)-5-amino-4-imidazolecarboxamide. 1-(5'-Phosphoribosyl)-5-amino-4-(N-succinocarboxamide)-imidazole <=> Fumarate + 1-(5'-Phosphoribosyl)-5-amino-4-imidazolecarboxamide (R04559, EC 4.3.2.2). Catalysed by adenylosuccinate lyase: ADSL.
(10) 1-(5'-Phosphoribosyl)-5-amino-4-imidazolecarboxamide <=> 1-(5'-Phosphoribosyl)-5-formamido-4-imidazolecarboxamide. 10-Formyltetrahydrofolate + 1-(5'-Phosphoribosyl)-5-amino-4-imidazolecarboxamide <=> Tetrahydrofolate + 1-(5'-Phosphoribosyl)-5-formamido-4-imidazolecarboxamide (R04560, EC 2.1.2.3). Catalysed by phosphoribosylaminoimidazolecarboxamide formyltransferase / IMP cyclohydrolase: ATIC (109301971).
(11) 1-(5'-Phosphoribosyl)-5-formamido-4-imidazolecarboxamide <=> IMP. IMP + H2O <=> 1-(5'-Phosphoribosyl)-5-formamido-4-imidazolecarboxamide (R01127, EC 3.5.4.10). Catalysed by phosphoribosylaminoimidazolecarboxamide formyltransferase / IMP cyclohydrolase: ATIC.

Heparan sulfate degradation (module M00078, partly present)
(1) Heparan sulfate <=> (GlcA)2 (GlcN)1 (GlcNAc)1 (LIdoA)1 (S)4. Heparan sulfate + H2O <=> Heparan sulfate + G13034 (R07811, EC 3.2.1.166, 3.2.1.-). Catalysed by heparanase: HPSE (109303678); heparanase 2: HPSE2 (109287163).
(2) (GlcA)2 (GlcN)1 (GlcNAc)1 (LIdoA)1 (S)4 <=> (GlcA)2 (GlcN)1 (GlcNAc)1 (LIdoA)1 (S)3. G13034 + H2O <=> G13035 + Sulfate (R07812, EC 3.1.6.13). Catalysed by iduronate 2-sulfatase: IDS.
(3) (GlcA)2 (GlcN)1 (GlcNAc)1 (LIdoA)1 (S)3 <=> (GlcA)2 (GlcN)1 (GlcNAc)1 (S)3. G13035 + H2O <=> G13036 + L-Iduronic acid (R07813, EC 3.2.1.76). Catalysed by L-iduronidase: IDUA.
(4) (GlcA)2 (GlcN)1 (GlcNAc)1 (S)3 <=> (GlcA)2 (GlcN)1 (GlcNAc)1 (S)2. G13036 + H2O <=> G13037 + Sulfate (R07814, EC 3.10.1.1). Catalysed by N-sulfoglucosamine sulfohydrolase: SGSH (109296262).
(5) (GlcA)2 (GlcN)1 (GlcNAc)1 (S)2 <=> (GlcA)2 (GlcNAc)2 (S)2. Acetyl-CoA + G13037 <=> CoA + G13038 (R07815, EC 2.3.1.78). Catalysed by heparan-alpha-glucosaminide N-acetyltransferase: 109287345, HGSNAT (109301228).
(6) (GlcA)2 (GlcNAc)2 (S)2 <=> (GlcA)2 (GlcNAc)1 (S)2. Reaction R07816. No gene is listed for this step.
(7) (GlcA)2 (GlcNAc)1 (S)2 <=> (GlcA)2 (GlcNAc)1 (S)1. Reaction R07817. No gene is listed for this step.
(8) (GlcA)2 (GlcNAc)1 (S)1 <=> (GlcA)1 (GlcNAc)1 (S)1. G13040 + H2O <=> G09660 + D-Glucuronate (R07818, EC 3.2.1.31). Catalysed by beta-glucuronidase: GUSB.
(9) (GlcA)1 (GlcNAc)1 (S)1 <=> (GlcA)1 (GlcNAc)1. G09660 + H2O <=> G02632 + Sulfate (R07819, EC 3.1.6.14). Catalysed by N-acetylglucosamine-6-sulfatase: GNS.

C19-Steroid hormone biosynthesis (androgen backdoor pathway), pregnenolone => androsterone => dihydrotestosterone (module M00977, partly present)
(1) Pregnenolone <=> 17alpha-Hydroxypregnenolone. Reaction R03783 (109287570), as in step 1 of module M00110.
(2) 17alpha-Hydroxypregnenolone <=> 17alpha-Hydroxyprogesterone. 17alpha-Hydroxypregnenolone + NAD+ <=> 17alpha-Hydroxyprogesterone + NADH + H+ (R03327, EC 1.1.1.145, 5.3.3.1). Catalysed by 3beta-hydroxy-Delta5-steroid dehydrogenase / steroid Delta-isomerase: HSD3B1.
(3) 17alpha-Hydroxyprogesterone <=> 5alpha-Pregnan-17alpha-ol-3,20-dione. 5alpha-Pregnan-17alpha-ol-3,20-dione + NADP+ <=> 17alpha-Hydroxyprogesterone + NADPH + H+ (R13215, EC 1.3.1.22). Catalysed by 3-oxo-5-alpha-steroid 4-dehydrogenase 1: SRD5A1.
(4) 5alpha-Pregnan-17alpha-ol-3,20-dione <=> 5alpha-Pregnane-3alpha,17alpha-diol-20-one. Reaction R13216 or R13217. No gene is listed for this step.
(5) 5alpha-Pregnane-3alpha,17alpha-diol-20-one <=> Androsterone. 5alpha-Pregnane-3alpha,17alpha-diol-20-one + [Reduced NADPH---hemoprotein reductase] + Oxygen <=> Androsterone + Acetate + [Oxidized NADPH---hemoprotein reductase] + H2O (R13218, EC 1.14.14.32). Catalysed by steroid 17alpha-monooxygenase / 17alpha-hydroxyprogesterone deacetylase: 109287570.
(6) Androsterone <=> Androstan-3alpha,17beta-diol. Androstan-3alpha,17beta-diol + NAD+ <=> Androsterone + NADH + H+ (R13039, EC 1.1.1.-). Catalysed by hydroxysteroid 17beta dehydrogenase 11: 109303933. Alternatively: Androsterone + NADPH + H+ <=> Androstan-3alpha,17beta-diol + NADP+ (R13219, EC 1.1.1.64). Catalysed by testosterone 17beta-dehydrogenase (NADP+): HSD17B3.
(7) Androstan-3alpha,17beta-diol <=> Dihydrotestosterone. Androstan-3alpha,17beta-diol + NAD+ <=> Dihydrotestosterone + NADH + H+ (R04330, EC 1.1.1.-). Catalysed by retinol dehydrogenase / 3alpha-hydroxysteroid dehydrogenase: DHRS9 (109301535).

De novo pyrimidine biosynthesis, glutamine (+ PRPP) => UMP (module M00051, partly present)
(1) L-Glutamine <=> Carbamoyl phosphate. 2 ATP + L-Glutamine + HCO3- + H2O <=> 2 ADP + Orthophosphate + L-Glutamate + Carbamoyl phosphate (R00575, EC 6.3.5.5). Catalysed by carbamoyl-phosphate synthase / aspartate carbamoyltransferase / dihydroorotase: CAD (109300219).
(2) Carbamoyl phosphate <=> N-Carbamoyl-L-aspartate. Carbamoyl phosphate + L-Aspartate <=> Orthophosphate + N-Carbamoyl-L-aspartate (R01397, EC 2.1.3.2). Catalysed by carbamoyl-phosphate synthase / aspartate carbamoyltransferase / dihydroorotase: CAD.
(3) N-Carbamoyl-L-aspartate <=> (S)-Dihydroorotate. (S)-Dihydroorotate + H2O <=> N-Carbamoyl-L-aspartate (R01993, EC 3.5.2.3). Catalysed by carbamoyl-phosphate synthase / aspartate carbamoyltransferase / dihydroorotase: CAD.
(4) (S)-Dihydroorotate <=> Orotate. (S)-Dihydroorotate + Quinone <=> Orotate + Hydroquinone (R01868, EC 1.3.5.2). Catalysed by dihydroorotate dehydrogenase: DHODH (109289343).
(5) Orotate + 5-Phospho-alpha-D-ribose 1-diphosphate <=> Orotidine 5'-phosphate. Orotidine 5'-phosphate + Diphosphate <=> Orotate + 5-Phospho-alpha-D-ribose 1-diphosphate (R01870, EC 2.4.2.10). Catalysed by uridine monophosphate synthetase: UMPS (109301407).
(6) Orotidine 5'-phosphate <=> UMP. Orotidine 5'-phosphate <=> UMP + CO2 (R00965, EC 4.1.1.23). Catalysed by uridine monophosphate synthetase: UMPS.

Tryptophan metabolism, tryptophan => kynurenine => 2-aminomuconate (module M00038, partly present)
(1) L-Tryptophan <=> L-Formylkynurenine. L-Tryptophan + Oxygen <=> L-Formylkynurenine (R00678, EC 1.13.11.11, 1.13.11.52). Catalysed by tryptophan 2,3-dioxygenase: TDO2 (109300844); indoleamine 2,3-dioxygenase: IDO2 (109295535).
(2) L-Formylkynurenine <=> L-Kynurenine. Reaction R01959. No gene is listed for this step.
(3) L-Kynurenine <=> 3-Hydroxy-L-kynurenine. L-Kynurenine + Oxygen + NADPH + H+ <=> 3-Hydroxy-L-kynurenine + NADP+ + H2O (R01960, EC 1.14.13.9). Catalysed by kynurenine 3-monooxygenase: KMO (109301927).
(4) 3-Hydroxy-L-kynurenine <=> 3-Hydroxyanthranilate. 3-Hydroxy-L-kynurenine + H2O <=> 3-Hydroxyanthranilate + L-Alanine (R02668, EC 3.7.1.3). Catalysed by kynureninase: KYNU (109301345).
(5) 3-Hydroxyanthranilate <=> 2-Amino-3-carboxymuconate semialdehyde. 3-Hydroxyanthranilate + Oxygen <=> 2-Amino-3-carboxymuconate semialdehyde (R02665, EC 1.13.11.6). Catalysed by 3-hydroxyanthranilate 3,4-dioxygenase: HAAO (109296792).
(6) 2-Amino-3-carboxymuconate semialdehyde <=> 2-Aminomuconate semialdehyde. 2-Amino-3-carboxymuconate semialdehyde <=> 2-Aminomuconate semialdehyde + CO2 (R04323, EC 4.1.1.45). Catalysed by aminocarboxymuconate-semialdehyde decarboxylase: ACMSD (109301365).
(7) 2-Aminomuconate semialdehyde <=> 2-Aminomuconate. 2-Aminomuconate semialdehyde + NAD+ + H2O <=> 2-Aminomuconate + H+ + NADH (R03889, EC 1.2.1.32). Catalysed by aminomuconate-semialdehyde dehydrogenase: ALDH8A1 (109304363).

Malonate semialdehyde pathway, propanoyl-CoA => acetyl-CoA (module M00013, partly present)
(1) Propanoyl-CoA <=> Propenoyl-CoA. Electron-transferring flavoprotein + Propanoyl-CoA <=> Reduced electron-transferring flavoprotein + Propenoyl-CoA (R04432, EC 1.3.8.1). Catalysed by butyryl-CoA dehydrogenase: ACADS. Alternatively: Propanoyl-CoA + Oxygen <=> Propenoyl-CoA + Hydrogen peroxide (R12356, EC 1.3.3.6). Catalysed by acyl-CoA oxidase: ACOX1, 109303775, ACOX3.
(2) Propenoyl-CoA <=> 3-Hydroxypropionyl-CoA. 3-Hydroxypropionyl-CoA <=> Propenoyl-CoA + H2O (R03045, EC 4.2.1.17). Catalysed by enoyl-CoA hydratase / 3-hydroxyacyl-CoA dehydrogenase / 3,2-trans-enoyl-CoA isomerase: EHHADH; enoyl-CoA hydratase / long-chain 3-hydroxyacyl-CoA dehydrogenase: HADHA.
(3) 3-Hydroxypropionyl-CoA <=> 3-Hydroxypropanoate. 3-Hydroxypropanoate + CoA <=> 3-Hydroxypropionyl-CoA + H2O (R03158, EC 3.1.2.4). Catalysed by 3-hydroxyisobutyryl-CoA hydrolase: HIBCH (109301845).
(4) 3-Hydroxypropanoate <=> 3-Oxopropanoate. Reaction R01608. No gene is listed for this step.
(5) 3-Oxopropanoate <=> Acetyl-CoA. 3-Oxopropanoate + CoA + NAD+ <=> Acetyl-CoA + CO2 + NADH + H+ (R00705, EC 1.2.1.18, 1.2.1.27). Catalysed by malonate-semialdehyde dehydrogenase (acetylating) / methylmalonate-semialdehyde dehydrogenase: ALDH6A1 (109298636). Alternatively: 3-Oxopropanoate + CoA + NADP+ <=> Acetyl-CoA + CO2 + NADPH + H+ (R00706, EC 1.2.1.18). Catalysed by malonate-semialdehyde dehydrogenase (acetylating) / methylmalonate-semialdehyde dehydrogenase: ALDH6A1.

Heme biosynthesis, plants and bacteria, glutamate => heme (module M00121, partly present)
(1) L-Glutamate <=> L-Glutamyl-tRNA(Glu). tRNA(Glu) + L-Glutamate + ATP <=> L-Glutamyl-tRNA(Glu) + Diphosphate + AMP (R05578, EC 6.1.1.17). Catalysed by glutamyl-tRNA synthetase: EARS2 (109294432); bifunctional glutamyl/prolyl-tRNA synthetase: EPRS1 (109296867).
(2) L-Glutamyl-tRNA(Glu) <=> (S)-4-Amino-5-oxopentanoate. Reaction R04109. No gene is listed for this step.
(3) (S)-4-Amino-5-oxopentanoate <=> 5-Aminolevulinate. Reaction R02272. No gene is listed for this step.
(4) 5-Aminolevulinate <=> Porphobilinogen. 2 5-Aminolevulinate <=> Porphobilinogen + 2 H2O (R00036, EC 4.2.1.24). Catalysed by porphobilinogen synthase: ALAD (109292797).
(5) Porphobilinogen <=> Hydroxymethylbilane. Reaction R00084. No gene is listed for this step.
(6) Hydroxymethylbilane <=> Uroporphyrinogen III. Hydroxymethylbilane <=> Uroporphyrinogen III + H2O (R03165, EC 4.2.1.75). Catalysed by uroporphyrinogen-III synthase: UROS (109287704).
(7) Uroporphyrinogen III <=> Coproporphyrinogen III. Uroporphyrinogen III <=> Coproporphyrinogen III + 4 CO2 (R03197, EC 4.1.1.37). Catalysed by uroporphyrinogen decarboxylase: UROD (109286732).
(8) Coproporphyrinogen III <=> Protoporphyrinogen IX. Coproporphyrinogen III + Oxygen <=> Protoporphyrinogen IX + 2 CO2 + 2 H2O (R03220, EC 1.3.3.3). Catalysed by coproporphyrinogen III oxidase: CPOX (109304655).
(9) Protoporphyrinogen IX <=> Protoporphyrin. Reaction R03222 or R09489 or R12605. No gene is listed for this step.
(10) Protoporphyrin <=> Heme. Protoporphyrin + Fe2+ <=> Heme + 2 H+ (R00310, EC 4.98.1.1). Catalysed by protoporphyrin/coproporphyrin ferrochelatase: FECH (109298168).

NAD biosynthesis, tryptophan => quinolinate => NAD (module M00912, partly present)
(1) L-Tryptophan <=> L-Formylkynurenine. Reaction R00678 (TDO2, IDO2), as in step 1 of module M00038.
(2) L-Formylkynurenine <=> L-Kynurenine. Reaction R01959. No gene is listed for this step.
(3) L-Kynurenine <=> 3-Hydroxy-L-kynurenine. Reaction R01960 (KMO), as in step 3 of module M00038.
(4) 3-Hydroxy-L-kynurenine <=> 3-Hydroxyanthranilate. Reaction R02668 (KYNU), as in step 4 of module M00038.
(5) 3-Hydroxyanthranilate <=> 2-Amino-3-carboxymuconate semialdehyde. Reaction R02665 (HAAO), as in step 5 of module M00038.
(6) 2-Amino-3-carboxymuconate semialdehyde <=> Quinolinate. Quinolinate + H2O <=> 2-Amino-3-carboxymuconate semialdehyde (R04293). Non-enzymatic.
(7) Quinolinate <=> Nicotinate D-ribonucleotide. Reaction R03348. No gene is listed for this step.
(8) Nicotinate D-ribonucleotide <=> Deamino-NAD+. ATP + Nicotinate D-ribonucleotide <=> Diphosphate + Deamino-NAD+ (R03005, EC 2.7.7.1, 2.7.7.18). Catalysed by nicotinamide mononucleotide adenylyltransferase: NMNAT2 (109286932), NMNAT3 (109288211), NMNAT1 (109293692).
(9) Deamino-NAD+ <=> NAD+. ATP + Deamino-NAD+ + L-Glutamine + H2O <=> AMP + Diphosphate + NAD+ + L-Glutamate (R00257, EC 6.3.5.1). Catalysed by NAD+ synthase (glutamine-hydrolysing): NADSYN1 (109299002).

O-glycan biosynthesis, mucin type core (module M00056, partly present)
(1) [Protein]-L-serine + UDP-N-acetyl-D-galactosamine <=> Tn antigen. UDP-N-acetyl-D-galactosamine + [Protein]-L-serine <=> UDP + Tn antigen (R05907, EC 2.4.1.41). Catalysed by polypeptide N-acetylgalactosaminyltransferase: GALNT10 (109289856), GALNT9 (109290475), GALNT11 (109291224), GALNT15 (109291605), GALNT12 (109291663), GALNT17 (109293454), GALNT6 (109293495), 109296381, GALNT16 (109298847), GALNT18 (109299077), GALNT1 (109300025), GALNTL6 (109300899), GALNT7 (109300900), GALNT5 (109301300), GALNT3 (109301520), GALNT13 (109301557), GALNT14 (109304452), GALNT2 (109304490).
(2) Tn antigen <=> Thomsen-Friedenreich antigen. UDP-D-galactose + Tn antigen <=> UDP + Thomsen-Friedenreich antigen (R05908, EC 2.4.1.122). Catalysed by glycoprotein-N-acetylgalactosamine 3-beta-galactosyltransferase: C1GALT1 (109291436); C1GALT1-specific chaperone 1: C1GALT1C1 (109300768).
(3) Thomsen-Friedenreich antigen <=> (Gal)1 (GalNAc)1 (GlcNAc)1 (Ser/Thr)1. UDP-N-acetyl-D-glucosamine + Thomsen-Friedenreich antigen <=> UDP + G00025 (R05912, EC 2.4.1.102). Catalysed by beta-1,3-galactosyl-O-glycosyl-glycoprotein beta-1,6-N-acetylglucosaminyltransferase: GCNT1 (109297578); N-acetylglucosaminyltransferase 3, mucin type: GCNT3 (109288324); beta-1,6-N-acetylglucosaminyltransferase 4: GCNT4 (109297710).
(4) From the product of step 1: Tn antigen <=> (GalNAc)1 (GlcNAc)1 (Ser/Thr)1. Reaction R05909. No gene is listed for this step.
(5) (GalNAc)1 (GlcNAc)1 (Ser/Thr)1 <=> (GalNAc)1 (GlcNAc)2 (Ser/Thr)1. UDP-N-acetyl-D-glucosamine + G00028 <=> UDP + G00029 (R05915, EC 2.4.1.148). Catalysed by N-acetylglucosaminyltransferase 3, mucin type: GCNT3.
(6) From the product of step 1: Tn antigen <=> (GalNAc)1 (GlcNAc)1 (Ser/Thr)1. UDP-N-acetyl-D-glucosamine + Tn antigen <=> UDP + G00031 (R05910, EC 2.4.1.102). Catalysed by beta-1,3-galactosyl-O-glycosyl-glycoprotein beta-1,6-N-acetylglucosaminyltransferase: GCNT1.

Purine degradation, xanthine => urea (module M00546, partly present)
(1) Xanthine <=> Urate. Reaction R02103 (XDH), as in step 7 of module M00958. Alternatively: Reaction R02107 (XDH), as in step 7 of module M00958.
(2) Urate <=> 5-Hydroxyisourate. Urate + Oxygen + H2O <=> 5-Hydroxyisourate + Hydrogen peroxide (R02106, EC 1.7.3.3). Catalysed by urate oxidase: 109305327.
(3) 5-Hydroxyisourate <=> 5-Hydroxy-2-oxo-4-ureido-2,5-dihydro-1H-imidazole-5-carboxylate. Reaction R06601. No gene is listed for this step.
(4) 5-Hydroxy-2-oxo-4-ureido-2,5-dihydro-1H-imidazole-5-carboxylate <=> (S)-Allantoin. Reaction R06604. No gene is listed for this step.
(5) (S)-Allantoin <=> Allantoate. Reaction R02425. No gene is listed for this step.
(6) Allantoate <=> Urea. Allantoate + H2O <=> (S)-Ureidoglycolate + Urea (R02422, EC 3.5.3.4). Catalysed by allantoicase: ALLC (109300131).

Betaine degradation, bacteria, betaine => pyruvate (module M00975, partly present)
(1) Betaine <=> N,N-Dimethylglycine. Reaction R13016. No gene is listed for this step.
(2) N,N-Dimethylglycine <=> Sarcosine. Reaction R01565 (DMGDH), as in step 2 of module M00974.
(3) Sarcosine <=> Glycine. Sarcosine + H2O + Oxygen <=> Glycine + Formaldehyde + Hydrogen peroxide (R00610, EC 1.5.3.1). Catalysed by sarcosine oxidase / L-pipecolate oxidase: PIPOX (109293412).
(4) Glycine <=> L-Serine. Reaction R00945 (SHMT2, SHMT1), as in step 1 of module M00141.
(5) L-Serine <=> Pyruvate. L-Serine <=> Pyruvate + Ammonia (R00220, EC 4.3.1.17, 4.3.1.19). Catalysed by threonine dehydratase: 109287348; L-serine/L-threonine ammonia-lyase: SDSL (109290275), 109290276.

Inositol phosphate metabolism, Ins(1,3,4,5)P4 => Ins(1,3,4)P3 => myo-inositol (module M00131, partly present)
(1) 1D-myo-Inositol 1,3,4,5-tetrakisphosphate <=> 1D-myo-Inositol 1,3,4-trisphosphate. 1D-myo-Inositol 1,3,4,5-tetrakisphosphate + H2O <=> 1D-myo-Inositol 1,3,4-trisphosphate + Orthophosphate (R03430, EC 3.1.3.56). Catalysed by inositol polyphosphate 5-phosphatase INPP5A: INPP5A (109287734); inositol polyphosphate 5-phosphatase INPP5J/K: INPP5K (109293401).
(2) 1D-myo-Inositol 1,3,4-trisphosphate <=> D-myo-Inositol 3,4-bisphosphate. Reaction R03427. No gene is listed for this step.
(3) D-myo-Inositol 3,4-bisphosphate <=> 1D-myo-Inositol 3-phosphate. D-myo-Inositol 3,4-bisphosphate + H2O <=> 1D-myo-Inositol 3-phosphate + Orthophosphate (R04372, EC 3.1.3.66). Catalysed by inositol polyphosphate-4-phosphatase: INPP4B (109301180), INPP4A (109302773).
(4) 1D-myo-Inositol 3-phosphate <=> myo-Inositol. 1D-myo-Inositol 3-phosphate + H2O <=> myo-Inositol + Orthophosphate (R01187, EC 3.1.3.25). Catalysed by myo-inositol-1(or 4)-monophosphatase: IMPA2 (109303105), IMPA1 (109304989).

Glycosaminoglycan biosynthesis, linkage tetrasaccharide (module M00057, partly present)
(1) [Protein]-L-serine <=> (Xyl)1 (Ser)1. UDP-D-xylose + [Protein]-L-serine <=> UDP + G00154 (R05925, EC 2.4.2.26). Catalysed by protein xylosyltransferase: XYLT1 (109294300), XYLT2 (109296011).
(2) (Xyl)1 (Ser)1 <=> (Gal)1 (Xyl)1 (Ser)1. UDP-D-galactose + G00154 <=> UDP + G00155 (R05926, EC 2.4.1.133). Catalysed by xylosylprotein 4-beta-galactosyltransferase: B4GALT7 (109289737).
(3) (Gal)1 (Xyl)1 (Ser)1 <=> (Gal)2 (Xyl)1 (Ser)1. UDP-D-galactose + G00155 <=> UDP + G00156 (R05927, EC 2.4.1.134). Catalysed by galactosylxylosylprotein 3-beta-galactosyltransferase: B3GALT6 (109293554).
